# Fatty acid biosynthesis - Neorhizobium galegae bv. orientalis HAMBI 540
KEGG pathway ngg00061
Organism: Neorhizobium galegae bv. orientalis HAMBI 540 (Prokaryotes > Bacteria > Alphaproteobacteria > Neorhizobium)
Derived from the reference map by orthology, which does not show that the pathway is active here.
Class: Metabolism > Lipid metabolism

## Fatty acid biosynthesis, elongation (module M00083, complete in this genome)
1) Acetyl-[acyl-carrier protein] + Malonyl-[acyl-carrier protein] => Acetoacetyl-[acp]. Acetyl-[acyl-carrier protein] + Malonyl-[acyl-carrier protein] <=> Acetoacetyl-[acp] + CO2 + Acyl-carrier protein (R04355, EC 2.3.1.179, 2.3.1.41). Catalysed by 3-oxoacyl-[acyl-carrier-protein] synthase I: RG540_CH42010; 3-oxoacyl-[acyl-carrier-protein] synthase II: RG540_CH22790, RG540_CH20210, RG540_CH20220, RG540_CH10470.
2) Acetoacetyl-[acp] <=> (3R)-3-Hydroxybutanoyl-[acyl-carrier protein]. (3R)-3-Hydroxybutanoyl-[acyl-carrier protein] + NADP+ <=> Acetoacetyl-[acp] + NADPH + H+ (R04533, EC 1.1.1.100). Catalysed by 3-oxoacyl-[acyl-carrier protein] reductase: RG540_CH23170, RG540_CH31640, RG540_PA11320, RG540_CH09160, RG540_PA04380, RG540_CH10450, RG540_PA12010, RG540_PA15890, RG540_PA07030.
3) (3R)-3-Hydroxybutanoyl-[acyl-carrier protein] <=> But-2-enoyl-[acyl-carrier protein]. (3R)-3-Hydroxybutanoyl-[acyl-carrier protein] <=> But-2-enoyl-[acyl-carrier protein] + H2O (R04428, EC 4.2.1.59). Catalysed by 3-hydroxyacyl-[acyl-carrier protein] dehydratase / trans-2-decenoyl-[acyl-carrier protein] isomerase: RG540_CH42020; 3-hydroxyacyl-[acyl-carrier-protein] dehydratase: RG540_CH20230, fabZ (RG540_CH15870).
4) But-2-enoyl-[acyl-carrier protein] <=> Butyryl-[acp]. Butyryl-[acp] + NAD+ <=> But-2-enoyl-[acyl-carrier protein] + NADH + H+ (R04429, EC 1.3.1.9). Catalysed by enoyl-[acyl-carrier protein] reductase I: RG540_CH42000, RG540_CH05510. Alternatively: Butyryl-[acp] + NADP+ <=> But-2-enoyl-[acyl-carrier protein] + NADPH + H+ (R04430, EC 1.3.1.10). Catalysed by enoyl-[acyl-carrier protein] reductase I: RG540_CH42000, RG540_CH05510.
5) Butyryl-[acp] + Malonyl-[acyl-carrier protein] => 3-Oxohexanoyl-[acp]. Butyryl-[acp] + Malonyl-[acyl-carrier protein] <=> 3-Oxohexanoyl-[acp] + CO2 + Acyl-carrier protein (R04952, EC 2.3.1.179, 2.3.1.41). Catalysed by 3-oxoacyl-[acyl-carrier-protein] synthase I: RG540_CH42010; 3-oxoacyl-[acyl-carrier-protein] synthase II: RG540_CH22790, RG540_CH20210, RG540_CH20220, RG540_CH10470.
6) 3-Oxohexanoyl-[acp] <=> (3R)-3-Hydroxyhexanoyl-[acyl-carrier protein]. (3R)-3-Hydroxyhexanoyl-[acyl-carrier protein] + NADP+ <=> 3-Oxohexanoyl-[acp] + NADPH + H+ (R04953, EC 1.1.1.100). Catalysed by 3-oxoacyl-[acyl-carrier protein] reductase: RG540_CH23170, RG540_CH31640, RG540_PA11320, RG540_CH09160, RG540_PA04380, RG540_CH10450, RG540_PA12010, RG540_PA15890, RG540_PA07030.
7) (3R)-3-Hydroxyhexanoyl-[acyl-carrier protein] <=> trans-Hex-2-enoyl-[acp]. (3R)-3-Hydroxyhexanoyl-[acyl-carrier protein] <=> trans-Hex-2-enoyl-[acp] + H2O (R04954, EC 4.2.1.59). Catalysed by 3-hydroxyacyl-[acyl-carrier protein] dehydratase / trans-2-decenoyl-[acyl-carrier protein] isomerase: RG540_CH42020; 3-hydroxyacyl-[acyl-carrier-protein] dehydratase: RG540_CH20230, fabZ.
8) trans-Hex-2-enoyl-[acp] <=> Hexanoyl-[acp]. Hexanoyl-[acp] + NAD+ <=> trans-Hex-2-enoyl-[acp] + NADH + H+ (R04955, EC 1.3.1.9). Catalysed by enoyl-[acyl-carrier protein] reductase I: RG540_CH42000, RG540_CH05510. Alternatively: Hexanoyl-[acp] + NADP+ <=> trans-Hex-2-enoyl-[acp] + NADPH + H+ (R04956, EC 1.3.1.10). Catalysed by enoyl-[acyl-carrier protein] reductase I: RG540_CH42000, RG540_CH05510.
9) Hexanoyl-[acp] + Malonyl-[acyl-carrier protein] => 3-Oxooctanoyl-[acp]. Hexanoyl-[acp] + Malonyl-[acyl-carrier protein] <=> 3-Oxooctanoyl-[acp] + CO2 + Acyl-carrier protein (R04957, EC 2.3.1.179, 2.3.1.41). Catalysed by 3-oxoacyl-[acyl-carrier-protein] synthase I: RG540_CH42010; 3-oxoacyl-[acyl-carrier-protein] synthase II: RG540_CH22790, RG540_CH20210, RG540_CH20220, RG540_CH10470.
10) 3-Oxooctanoyl-[acp] <=> (3R)-3-Hydroxyoctanoyl-[acyl-carrier protein]. (3R)-3-Hydroxyoctanoyl-[acyl-carrier protein] + NADP+ <=> 3-Oxooctanoyl-[acp] + NADPH + H+ (R04536, EC 1.1.1.100). Catalysed by 3-oxoacyl-[acyl-carrier protein] reductase: RG540_CH23170, RG540_CH31640, RG540_PA11320, RG540_CH09160, RG540_PA04380, RG540_CH10450, RG540_PA12010, RG540_PA15890, RG540_PA07030.
11) (3R)-3-Hydroxyoctanoyl-[acyl-carrier protein] <=> trans-Oct-2-enoyl-[acp]. (3R)-3-Hydroxyoctanoyl-[acyl-carrier protein] <=> trans-Oct-2-enoyl-[acp] + H2O (R04537, EC 4.2.1.59). Catalysed by 3-hydroxyacyl-[acyl-carrier protein] dehydratase / trans-2-decenoyl-[acyl-carrier protein] isomerase: RG540_CH42020; 3-hydroxyacyl-[acyl-carrier-protein] dehydratase: RG540_CH20230, fabZ.
12) trans-Oct-2-enoyl-[acp] <=> Octanoyl-[acp]. Octanoyl-[acp] + NAD+ <=> trans-Oct-2-enoyl-[acp] + NADH + H+ (R04958, EC 1.3.1.9). Catalysed by enoyl-[acyl-carrier protein] reductase I: RG540_CH42000, RG540_CH05510. Alternatively: Octanoyl-[acp] + NADP+ <=> trans-Oct-2-enoyl-[acp] + NADPH + H+ (R04959, EC 1.3.1.10). Catalysed by enoyl-[acyl-carrier protein] reductase I: RG540_CH42000, RG540_CH05510.
13) Octanoyl-[acp] + Malonyl-[acyl-carrier protein] => 3-Oxodecanoyl-[acp]. Octanoyl-[acp] + Malonyl-[acyl-carrier protein] <=> 3-Oxodecanoyl-[acp] + CO2 + Acyl-carrier protein (R04960, EC 2.3.1.179, 2.3.1.41). Catalysed by 3-oxoacyl-[acyl-carrier-protein] synthase I: RG540_CH42010; 3-oxoacyl-[acyl-carrier-protein] synthase II: RG540_CH22790, RG540_CH20210, RG540_CH20220, RG540_CH10470.
14) 3-Oxodecanoyl-[acp] <=> (3R)-3-Hydroxydecanoyl-[acyl-carrier protein]. (3R)-3-Hydroxydecanoyl-[acyl-carrier protein] + NADP+ <=> 3-Oxodecanoyl-[acp] + NADPH (R04534, EC 1.1.1.100). Catalysed by 3-oxoacyl-[acyl-carrier protein] reductase: RG540_CH23170, RG540_CH31640, RG540_PA11320, RG540_CH09160, RG540_PA04380, RG540_CH10450, RG540_PA12010, RG540_PA15890, RG540_PA07030.
15) (3R)-3-Hydroxydecanoyl-[acyl-carrier protein] <=> trans-Dec-2-enoyl-[acp]. (3R)-3-Hydroxydecanoyl-[acyl-carrier protein] <=> trans-Dec-2-enoyl-[acp] + H2O (R04535, EC 4.2.1.59). Catalysed by 3-hydroxyacyl-[acyl-carrier protein] dehydratase / trans-2-decenoyl-[acyl-carrier protein] isomerase: RG540_CH42020; 3-hydroxyacyl-[acyl-carrier-protein] dehydratase: RG540_CH20230, fabZ.
16) trans-Dec-2-enoyl-[acp] <=> Decanoyl-[acp]. Decanoyl-[acp] + NAD+ <=> trans-Dec-2-enoyl-[acp] + NADH + H+ (R04961, EC 1.3.1.9). Catalysed by enoyl-[acyl-carrier protein] reductase I: RG540_CH42000, RG540_CH05510. Alternatively: Decanoyl-[acp] + NADP+ <=> trans-Dec-2-enoyl-[acp] + NADPH + H+ (R04962, EC 1.3.1.10). Catalysed by enoyl-[acyl-carrier protein] reductase I: RG540_CH42000, RG540_CH05510.
17) Decanoyl-[acp] + Malonyl-[acyl-carrier protein] => 3-Oxododecanoyl-[acp]. Decanoyl-[acp] + Malonyl-[acyl-carrier protein] <=> 3-Oxododecanoyl-[acp] + CO2 + Acyl-carrier protein (R04963, EC 2.3.1.179, 2.3.1.41). Catalysed by 3-oxoacyl-[acyl-carrier-protein] synthase I: RG540_CH42010; 3-oxoacyl-[acyl-carrier-protein] synthase II: RG540_CH22790, RG540_CH20210, RG540_CH20220, RG540_CH10470.
18) 3-Oxododecanoyl-[acp] <=> (3R)-3-Hydroxydodecanoyl-[acyl-carrier protein]. (3R)-3-Hydroxydodecanoyl-[acyl-carrier protein] + NADP+ <=> 3-Oxododecanoyl-[acp] + NADPH + H+ (R04964, EC 1.1.1.100). Catalysed by 3-oxoacyl-[acyl-carrier protein] reductase: RG540_CH23170, RG540_CH31640, RG540_PA11320, RG540_CH09160, RG540_PA04380, RG540_CH10450, RG540_PA12010, RG540_PA15890, RG540_PA07030.
19) (3R)-3-Hydroxydodecanoyl-[acyl-carrier protein] <=> trans-Dodec-2-enoyl-[acp]. (3R)-3-Hydroxydodecanoyl-[acyl-carrier protein] <=> trans-Dodec-2-enoyl-[acp] + H2O (R04965, EC 4.2.1.59). Catalysed by 3-hydroxyacyl-[acyl-carrier protein] dehydratase / trans-2-decenoyl-[acyl-carrier protein] isomerase: RG540_CH42020; 3-hydroxyacyl-[acyl-carrier-protein] dehydratase: RG540_CH20230, fabZ.
20) trans-Dodec-2-enoyl-[acp] <=> Dodecanoyl-[acyl-carrier protein]. Dodecanoyl-[acyl-carrier protein] + NAD+ <=> trans-Dodec-2-enoyl-[acp] + NADH + H+ (R04724, EC 1.3.1.9). Catalysed by enoyl-[acyl-carrier protein] reductase I: RG540_CH42000, RG540_CH05510. Alternatively: Dodecanoyl-[acyl-carrier protein] + NADP+ <=> trans-Dodec-2-enoyl-[acp] + NADPH + H+ (R04725, EC 1.3.1.10). Catalysed by enoyl-[acyl-carrier protein] reductase I: RG540_CH42000, RG540_CH05510.
21) Dodecanoyl-[acyl-carrier protein] + Malonyl-[acyl-carrier protein] => 3-Oxotetradecanoyl-[acp]. Dodecanoyl-[acyl-carrier protein] + Malonyl-[acyl-carrier protein] <=> 3-Oxotetradecanoyl-[acp] + CO2 + Acyl-carrier protein (R04726, EC 2.3.1.179, 2.3.1.41). Catalysed by 3-oxoacyl-[acyl-carrier-protein] synthase I: RG540_CH42010; 3-oxoacyl-[acyl-carrier-protein] synthase II: RG540_CH22790, RG540_CH20210, RG540_CH20220, RG540_CH10470.
22) 3-Oxotetradecanoyl-[acp] <=> (3R)-3-Hydroxytetradecanoyl-[acyl-carrier protein]. (3R)-3-Hydroxytetradecanoyl-[acyl-carrier protein] + NADP+ <=> 3-Oxotetradecanoyl-[acp] + NADPH + H+ (R04566, EC 1.1.1.100). Catalysed by 3-oxoacyl-[acyl-carrier protein] reductase: RG540_CH23170, RG540_CH31640, RG540_PA11320, RG540_CH09160, RG540_PA04380, RG540_CH10450, RG540_PA12010, RG540_PA15890, RG540_PA07030.
23) (3R)-3-Hydroxytetradecanoyl-[acyl-carrier protein] <=> trans-Tetradec-2-enoyl-[acp]. (3R)-3-Hydroxytetradecanoyl-[acyl-carrier protein] <=> trans-Tetradec-2-enoyl-[acp] + H2O (R04568, EC 4.2.1.59). Catalysed by 3-hydroxyacyl-[acyl-carrier protein] dehydratase / trans-2-decenoyl-[acyl-carrier protein] isomerase: RG540_CH42020; 3-hydroxyacyl-[acyl-carrier-protein] dehydratase: RG540_CH20230, fabZ.
24) trans-Tetradec-2-enoyl-[acp] <=> Tetradecanoyl-[acp]. Tetradecanoyl-[acp] + NAD+ <=> trans-Tetradec-2-enoyl-[acp] + NADH + H+ (R04966, EC 1.3.1.9). Catalysed by enoyl-[acyl-carrier protein] reductase I: RG540_CH42000, RG540_CH05510. Alternatively: Tetradecanoyl-[acp] + NADP+ <=> trans-Tetradec-2-enoyl-[acp] + NADPH + H+ (R04967, EC 1.3.1.10). Catalysed by enoyl-[acyl-carrier protein] reductase I: RG540_CH42000, RG540_CH05510.
25) Tetradecanoyl-[acp] + Malonyl-[acyl-carrier protein] => 3-Oxohexadecanoyl-[acp]. Tetradecanoyl-[acp] + Malonyl-[acyl-carrier protein] <=> 3-Oxohexadecanoyl-[acp] + CO2 + Acyl-carrier protein (R04968, EC 2.3.1.179, 2.3.1.41). Catalysed by 3-oxoacyl-[acyl-carrier-protein] synthase I: RG540_CH42010; 3-oxoacyl-[acyl-carrier-protein] synthase II: RG540_CH22790, RG540_CH20210, RG540_CH20220, RG540_CH10470.
26) 3-Oxohexadecanoyl-[acp] <=> (3R)-3-Hydroxypalmitoyl-[acyl-carrier protein]. (3R)-3-Hydroxypalmitoyl-[acyl-carrier protein] + NADP+ <=> 3-Oxohexadecanoyl-[acp] + NADPH + H+ (R04543, EC 1.1.1.100). Catalysed by 3-oxoacyl-[acyl-carrier protein] reductase: RG540_CH23170, RG540_CH31640, RG540_PA11320, RG540_CH09160, RG540_PA04380, RG540_CH10450, RG540_PA12010, RG540_PA15890, RG540_PA07030.
27) (3R)-3-Hydroxypalmitoyl-[acyl-carrier protein] <=> trans-Hexadec-2-enoyl-[acp]. (3R)-3-Hydroxypalmitoyl-[acyl-carrier protein] <=> trans-Hexadec-2-enoyl-[acp] + H2O (R04544, EC 4.2.1.59). Catalysed by 3-hydroxyacyl-[acyl-carrier protein] dehydratase / trans-2-decenoyl-[acyl-carrier protein] isomerase: RG540_CH42020; 3-hydroxyacyl-[acyl-carrier-protein] dehydratase: RG540_CH20230, fabZ.
28) trans-Hexadec-2-enoyl-[acp] <=> Hexadecanoyl-[acp]. Hexadecanoyl-[acp] + NAD+ <=> trans-Hexadec-2-enoyl-[acp] + NADH + H+ (R04969, EC 1.3.1.9). Catalysed by enoyl-[acyl-carrier protein] reductase I: RG540_CH42000, RG540_CH05510. Alternatively: Hexadecanoyl-[acp] + NADP+ <=> trans-Hexadec-2-enoyl-[acp] + NADPH + H+ (R04970, EC 1.3.1.10). Catalysed by enoyl-[acyl-carrier protein] reductase I: RG540_CH42000, RG540_CH05510.

## Fatty acid biosynthesis, initiation (module M00082, complete in this genome)
1) Acetyl-CoA <=> Malonyl-CoA. ATP + Acetyl-CoA + HCO3- <=> ADP + Orthophosphate + Malonyl-CoA (R00742, EC 6.4.1.2). Catalysed by acetyl-CoA carboxylase, biotin carboxylase subunit: RG540_PA02390, RG540_CH12690; acetyl-CoA carboxylase carboxyl transferase subunit alpha: RG540_CH36240; acetyl-CoA carboxylase carboxyl transferase subunit beta: RG540_CH40620; acetyl-CoA carboxylase biotin carboxyl carrier protein: RG540_PA02380, RG540_CH12700.
2) Malonyl-CoA => Malonyl-[acyl-carrier protein]. Malonyl-CoA + Acyl-carrier protein <=> CoA + Malonyl-[acyl-carrier protein] (R01626, EC 2.3.1.39). Catalysed by [acyl-carrier-protein] S-malonyltransferase: RG540_CH10440.
3) From the substrate of step 1: Acetyl-CoA => Acetyl-[acyl-carrier protein]. Reaction R01624. No gene is listed for this step.
4) Acetyl-[acyl-carrier protein] + Malonyl-[acyl-carrier protein] => Acetoacetyl-[acp]. Reaction R04355 (RG540_CH42010, RG540_CH22790, RG540_CH20210, RG540_CH20220, RG540_CH10470), as in step 1 of module M00083.
  Alternative to steps 3-4: Acetyl-CoA + Malonyl-[acyl-carrier protein] => Acetoacetyl-[acp]. Acetyl-CoA + Malonyl-[acyl-carrier protein] <=> Acetoacetyl-[acp] + CoA + CO2 (R10707, EC 2.3.1.180). Catalysed by 3-oxoacyl-[acyl-carrier-protein] synthase III: RG540_CH11400.

## Further reactions
  Hexadecanoic acid => Palmitoyl-CoA. ATP + Hexadecanoic acid + CoA <=> AMP + Palmitoyl-CoA + Diphosphate (R01280, EC 6.2.1.3). Catalysed by long-chain-fatty-acid---CoA ligase: RG540_CH00870, RG540_CH00910, RG540_PA08000.
  Acyl-[acyl-carrier protein] + Malonyl-[acyl-carrier protein] => 3-Oxoacyl-[acyl-carrier protein]. Acyl-[acyl-carrier protein] + Malonyl-[acyl-carrier protein] <=> 3-Oxoacyl-[acyl-carrier protein] + CO2 + Acyl-carrier protein (R02768, EC 2.3.1.179, 2.3.1.41). Catalysed by 3-oxoacyl-[acyl-carrier-protein] synthase I: RG540_CH42010; 3-oxoacyl-[acyl-carrier-protein] synthase II: RG540_CH22790, RG540_CH20210, RG540_CH20220, RG540_CH10470.
  3-Oxoacyl-[acyl-carrier protein] <=> (3R)-3-Hydroxyacyl-[acyl-carrier protein]. (3R)-3-Hydroxyacyl-[acyl-carrier protein] + NADP+ <=> 3-Oxoacyl-[acyl-carrier protein] + NADPH + H+ (R02767, EC 1.1.1.100). Catalysed by 3-oxoacyl-[acyl-carrier protein] reductase: RG540_CH23170, RG540_CH31640, RG540_PA11320, RG540_CH09160, RG540_PA04380, RG540_CH10450, RG540_PA12010, RG540_PA15890, RG540_PA07030.
  (3R)-3-Hydroxyacyl-[acyl-carrier protein] <=> trans-2,3-Dehydroacyl-[acyl-carrier protein]. (3R)-3-Hydroxyacyl-[acyl-carrier protein] <=> trans-2,3-Dehydroacyl-[acyl-carrier protein] + H2O (R10208, EC 4.2.1.59). Catalysed by 3-hydroxyacyl-[acyl-carrier protein] dehydratase / trans-2-decenoyl-[acyl-carrier protein] isomerase: RG540_CH42020; 3-hydroxyacyl-[acyl-carrier-protein] dehydratase: RG540_CH20230, fabZ.
  trans-2,3-Dehydroacyl-[acyl-carrier protein] <=> Acyl-[acyl-carrier protein]. Acyl-[acyl-carrier protein] + NAD+ <=> trans-2,3-Dehydroacyl-[acyl-carrier protein] + NADH + H+ (R01403, EC 1.3.1.9). Catalysed by enoyl-[acyl-carrier protein] reductase I: RG540_CH42000, RG540_CH05510.
  trans-2,3-Dehydroacyl-[acyl-carrier protein] <=> Acyl-[acyl-carrier protein]. Acyl-[acyl-carrier protein] + NADP+ <=> trans-2,3-Dehydroacyl-[acyl-carrier protein] + NADPH + H+ (R01404, EC 1.3.1.10). Catalysed by enoyl-[acyl-carrier protein] reductase I: RG540_CH42000, RG540_CH05510.
  Hexadecanoyl-[acp] + Malonyl-[acyl-carrier protein] => 3-Oxostearoyl-[acp]. Hexadecanoyl-[acp] + Malonyl-[acyl-carrier protein] <=> 3-Oxostearoyl-[acp] + Acyl-carrier protein + CO2 (R07762, EC 2.3.1.179, 2.3.1.41). Catalysed by 3-oxoacyl-[acyl-carrier-protein] synthase I: RG540_CH42010; 3-oxoacyl-[acyl-carrier-protein] synthase II: RG540_CH22790, RG540_CH20210, RG540_CH20220, RG540_CH10470.
  3-Oxostearoyl-[acp] <=> (3R)-3-Hydroxyoctadecanoyl-[acyl-carrier protein]. 3-Oxostearoyl-[acp] + NADPH + H+ <=> (3R)-3-Hydroxyoctadecanoyl-[acyl-carrier protein] + NADP+ (R07763, EC 1.1.1.100). Catalysed by 3-oxoacyl-[acyl-carrier protein] reductase: RG540_CH23170, RG540_CH31640, RG540_PA11320, RG540_CH09160, RG540_PA04380, RG540_CH10450, RG540_PA12010, RG540_PA15890, RG540_PA07030.
  (3R)-3-Hydroxyoctadecanoyl-[acyl-carrier protein] <=> (2E)-Octadecenoyl-[acp]. (3R)-3-Hydroxyoctadecanoyl-[acyl-carrier protein] <=> (2E)-Octadecenoyl-[acp] + H2O (R07764, EC 2.3.1.-, 4.2.1.-). Catalysed by 3-hydroxyacyl-[acyl-carrier-protein] dehydratase: RG540_CH20230, fabZ.
  (2E)-Octadecenoyl-[acp] <=> Octadecanoyl-[acyl-carrier protein]. (2E)-Octadecenoyl-[acp] + NADH + H+ <=> Octadecanoyl-[acyl-carrier protein] + NAD+ (R07765, EC 1.3.1.9). Catalysed by enoyl-[acyl-carrier protein] reductase I: RG540_CH42000, RG540_CH05510.
  trans-Dec-2-enoyl-[acp] <=> cis-Dec-3-enoyl-[acp] (R07639, EC 5.3.3.14). Catalysed by 3-hydroxyacyl-[acyl-carrier protein] dehydratase / trans-2-decenoyl-[acyl-carrier protein] isomerase: RG540_CH42020.
  Long-chain fatty acid => Long-chain acyl-CoA. ATP + Long-chain fatty acid + CoA <=> AMP + Diphosphate + Long-chain acyl-CoA (R00390, EC 6.2.1.3). Catalysed by long-chain-fatty-acid---CoA ligase: RG540_CH00870, RG540_CH00910, RG540_PA08000.

## Other genes on the map
  RG540_CH10460: Acyl carrier protein [K02078]

## Modules complete in this genome
  beta-Oxidation, acyl-CoA synthesis (M00086)
  Fatty acid biosynthesis, initiation (M00082)
  Fatty acid biosynthesis, elongation (M00083)
